AGORA2 Salmonella enterica subsp enterica serovar Enteritidis str CDC 2010K 1565: Inositol phosphate metabolism
Organism: Salmonella enterica subsp enterica serovar Enteritidis str CDC 2010K 1565
3 reactions and 1 gene.

1. Myo-Inositol 1-Phosphatase, EC 3.1.3.25
   H2O + 1D-myo-inositol 1-phosphate(2-) → myo-inositol + phosphate  (cytosol)
   Genes: SEEE1565_RS29850
   Rhea 27673; KEGG R01185; MetaNetX MNXR101570

2. Myo-Inositol 3-Phosphatase, EC 3.1.3.25
   H2O + 1D-myo-inositol 3-phosphate(2-) → myo-inositol + phosphate  (cytosol)
   Genes: SEEE1565_RS29850
   Rhea 30742; KEGG R01187; MetaNetX MNXR101574

3. Myo-Inositol 4-Phosphatase, EC 3.1.3.25
   H2O + 1D-myo-inositol 4-phosphate(2-) → myo-inositol + phosphate  (cytosol)
   Genes: SEEE1565_RS29850
   Rhea 30738; KEGG R01186; MetaNetX MNXR101579